# Cardiolipin Biosynthesis CL(10:0/16:1(9Z)/20:1(11Z)/26:0) (SMP0004783, PW005581)

Organism: Saccharomyces cerevisiae
Category: Metabolic

## Summary
The biosynthesis of cardiolipin (CL) begins in the endoplasmic reticulum. Glycerone phosphate interacts with an NADPH resulting in the release of NADP and glycerol 3-phosphate. Glycerol 3-phosphate reacts with glycerol-3-phosphate O-acyltransferase resulting in the release of 1-acyl-sn-glycerol 3-phosphate (lysophosphatidic acid or LysoPA). The resulting compound reacts with an acyl-CoA via lysophosphatidate acyltransferase, resulting in the release of a phosphatidic acid (PA or 1,2-diacyl-sn-glycerol 3-phosphate). Phosphatidic acid is transported to the mitochondrial outer membrane. Once in, it gets transported into the mitochondrial inner membrane. The phosphatidic acid reacts with cytidine triphosphate through a phosphatidate cytidyltransferase resulting in the release of a CDP-diacylglycerol (CDP-DG). The resulting compound reacts with a glycerol 3-phosphate through a CDP-diacylglycerol-glycerol-3-phosphate 3-phosphatidyltransferase resulting in the release of cytidine monophosphate and phosphatidylglycerophosphate (PGP). PGP reacts with phosphatidylglycerophosphatase GEP4 resulting in the release of phosphatidylglycerol (PG). PG reacts with a CDP-DG through a cardiolipin synthase resulting in the release of CL and cytidine monophosphate. Cardiolipin remodelling begins with the removal of an acyl chain to form 1-monolysocardiolipin (1-MLCL) via the lipase Cld1p. This is followed by the enzyme Taz1p transferring an acyl chain from a phospholipid (e.g. phosphatidylcholine) to reform cardiolipin.

## Reactions and transport
1. Hydrogen Ion + Glycerone phosphate + NADPH => NADP + Glycerol 3-phosphate
2. (2E)-Hexadecenoyl-CoA + Glycerol 3-phosphate => Coenzyme A + 1-palmitoylglycerol 3-phosphate; catalyst: Glycerol-3-phosphate O-acyltransferase (GPT2, SCT1)
3. Palmityl-CoA + 1-palmitoylglycerol 3-phosphate => Coenzyme A + PA(10:0/16:1(9Z)); catalyst: oleoyl-CoA: lysophosphatidate acyltransferase (LOA1, ALE1, TGL4, SLC1, TGL5)
4. Transport: PA(10:0/16:1(9Z)) [Mitochondrial Outer Membrane] => PA(10:0/16:1(9Z)) [Inner Membrane]; transporter: Ups1/Mdm35p heterodimer (UPS1, MDM35)
5. Transport: PA(10:0/16:1(9Z)) [Endoplasmic Reticulum] => PA(10:0/16:1(9Z)) [Mitochondrial Outer Membrane]; transporter: ERMES COMPLEX (MMM1, MDM12, MDM10, MDM34)
6. PA(10:0/16:1(9Z)) + Cytidine triphosphate + Hydrogen Ion => CDP-DG(10:0/16:1(9Z)) + Pyrophosphate; catalyst: Phosphatidate cytidylyltransferase (CDS1, TAM41); EC 2.7.7.41
7. CDP-DG(10:0/16:1(9Z)) + Glycerol 3-phosphate => Cytidine monophosphate + PGP(16:0/16:0) + Hydrogen Ion; catalyst: CDP-diacylglycerol--glycerol-3-phosphate 3-phosphatidyltransferase (PGS1); EC 2.7.8.5
8. Water + PGP(16:0/16:0) => PG(16:0/16:0) + Phosphate; catalyst: Phosphatidylglycerophosphatase GEP4, mitochondrial (GEP4); EC 3.1.3.27
9. PG(16:0/16:0) + CDP-DG(20:1(11Z)/26:0) => Cytidine monophosphate + Hydrogen Ion + CL(10:0/16:1(9Z)/20:1(11Z)/26:0); catalyst: Cardiolipin synthase (CMP-forming) (CRD1); EC 2.7.8.41
10. CL(10:0/16:1(9Z)/20:1(11Z)/26:0) => CL(10:0/16:1(9Z)/20:1(11Z)/26:0) (the change is not specified)
11. CL(10:0/16:1(9Z)/20:1(11Z)/26:0) => 1-MLCL(0:0/16:0/16:0/16:0); catalyst: lipase Cldp1 (CENPK1137D_3078)
12. 1-MLCL(0:0/16:0/16:0/16:0) => 2-MLCL(10:0/16:1(9Z)/20:1(11Z)/0:0)
13. 2-MLCL(10:0/16:1(9Z)/20:1(11Z)/0:0) => 2-MLCL(10:0/16:1(9Z)/20:1(11Z)/0:0) (the change is not specified)
14. 2-MLCL(10:0/16:1(9Z)/20:1(11Z)/0:0) => CL(10:0/16:1(9Z)/20:1(11Z)/26:0); catalyst: transacylase Taz1p (CENPK1137D_1833)

## Proteins
Glycerol-3-phosphate O-acyltransferase 2 (GPT2, P36148); Glycerol-3-phosphate O-acyltransferase 1 (SCT1, P32784); acyl-CoA:lyso-phospholipid acyltransferase (ALE1, Q08548); Probable 1-acyl-sn-glycerol-3-phosphate acyltransferase (SLC1, P33333); Lipase 4 (TGL4, P36165); Lysophosphatidic acid:oleoyl-CoA acyltransferase 1 (LOA1, Q06508); Lipase 5 (TGL5, Q12043); CDP-diacylglycerol--glycerol-3-phosphate 3-phosphatidyltransferase (PGS1, P25578); Phosphatidate cytidylyltransferase, mitochondrial (TAM41, P53230); Phosphatidylglycerophosphatase GEP4, mitochondrial (GEP4, P38812); Protein UPS1, mitochondrial (UPS1, Q05776); Mitochondrial distribution and morphology protein 34 (MDM34, P53083); Phosphatidate cytidylyltransferase (CDS1, P38221); Mitochondrial distribution and morphology protein 35 (MDM35, O60200); Maintenance of mitochondrial morphology protein 1 (MMM1, P41800); Mitochondrial distribution and morphology protein 10 (MDM10, P18409); Mitochondrial distribution and morphology protein 12 (MDM12, Q92328); Cardiolipin synthase (CMP-forming) (CRD1, Q07560); lipase Cldp1 (CENPK1137D_3078, N1P9W4); transacylase Taz1p (CENPK1137D_1833, N1NWI7)

## Metabolites
(2E)-Hexadecenoyl-CoA; 1-MLCL(0:0/16:0/16:0/16:0); 1-palmitoylglycerol 3-phosphate; 2-MLCL(10:0/16:1(9Z)/20:1(11Z)/0:0); CDP-DG(10:0/16:1(9Z)); CDP-DG(20:1(11Z)/26:0); CL(10:0/16:1(9Z)/20:1(11Z)/26:0); Coenzyme A; Cytidine monophosphate; Cytidine triphosphate; Glycerol 3-phosphate; Glycerone phosphate; Hydrogen Ion; NADP; NADPH; PA(10:0/16:1(9Z)); PG(16:0/16:0); PGP(16:0/16:0); Palmityl-CoA; Phosphate; Pyrophosphate; Water